Fluorene degradation in an organism or community that the file does not name
Subsystem of Cherry (AsaLap/PlantGEMs), a genome-scale metabolic model of an organism or community that the file does not name. It holds 3 reactions and 52 genes.

1. isoflavone reductase, putative, EC 1.3.1.-
   (+)-(3S,4R)-cis-3,4-Dihydroxy-3,4-dihydrofluorene → 3,4-Dihydroxyfluorene + 2 H+_c  (cytosol)
   Genes: mRNA:PAV08_REGINAg0377121 or mRNA:PAV01_REGINAg0055641 or mRNA:PAV05_REGINAg0236421 or mRNA:PAV05_REGINAg0236491 or mRNA:PAV05_REGINAg0236431

2. cytochrome P450, putative, EC 1.14.-.-
   Fluorene + Oxygen_c + 2 H+_c + 2 e- → Fluoren-9-ol + H2O_c  (cytosol)
   Genes: mRNA:PAV02_REGINAg0119561 or mRNA:PAV05_REGINAg0247601 or mRNA:PAV05_REGINAg0247591 or mRNA:PAV05_REGINAg0257401 or mRNA:PAV05_REGINAg0243711 or mRNA:PAV02_REGINAg0116641 or mRNA:PAV06_REGINAg0270191 or mRNA:PAV07_REGINAg0352281 or mRNA:PAV02_REGINAg0100681 or mRNA:000147F_QUIVER_SUBSEQ_1-121747_OBJg0422061 or mRNA:PAV05_REGINAg0257401 or mRNA:PAV01_REGINAg0044371 or mRNA:PAV01_REGINAg0035701 or mRNA:PAV08_REGINAg0367661 or mRNA:PAV05_REGINAg0247601 or mRNA:SCA_240g0408871 or mRNA:PAV03_REGINAg0145811 or mRNA:PAV07_REGINAg0344751 or mRNA:PAV01_REGINAg0038121 or mRNA:PAV01_REGINAg0038061 or mRNA:PAV01_REGINAg0038121 or mRNA:PAV01_REGINAg0038061 or mRNA:PAV01_REGINAg0038121 or mRNA:PAV01_REGINAg0038061 or mRNA:PAV01_REGINAg0038121 or mRNA:PAV01_REGINAg0038121 or mRNA:PAV01_REGINAg0038121 or mRNA:PAV01_REGINAg0038061 or mRNA:PAV01_REGINAg0038121 or mRNA:PAV01_REGINAg0038061 or mRNA:PAV01_REGINAg0038121 or mRNA:PAV01_REGINAg0038061 or mRNA:PAV01_REGINAg0038121 or mRNA:PAV01_REGINAg0038061 or mRNA:PAV01_REGINAg0038121 or mRNA:PAV01_REGINAg0038061 or mRNA:PAV03_REGINAg0175151 or mRNA:PAV01_REGINAg0038121 or mRNA:PAV05_REGINAg0251741 or mRNA:PAV07_REGINAg0338941 or mRNA:PAV05_REGINAg0258891 or mRNA:PAV05_REGINAg0258681 or mRNA:PAV05_REGINAg0258881 or mRNA:PAV01_REGINAg0056951 or mRNA:PAV01_REGINAg0056931 or mRNA:PAV01_REGINAg0056881 or mRNA:PAV01_REGINAg0056941 or mRNA:PAV01_REGINAg0056801 or mRNA:PAV07_REGINAg0344951 or mRNA:PAV08_REGINAg0375741 or mRNA:PAV07_REGINAg0344751 or mRNA:PAV03_REGINAg0145811 or mRNA:PAV06_REGINAg0296981 or mRNA:PAV06_REGINAg0297111 or mRNA:PAV06_REGINAg0296881 or mRNA:PAV06_REGINAg0296981 or mRNA:PAV01_REGINAg0062261 or mRNA:PAV06_REGINAg0297111 or mRNA:PAV01_REGINAg0062241 or mRNA:PAV06_REGINAg0296881 or mRNA:PAV06_REGINAg0296981 or mRNA:PAV06_REGINAg0297111 or mRNA:PAV06_REGINAg0296881 or mRNA:PAV06_REGINAg0296981 or mRNA:PAV01_REGINAg0062111 or mRNA:PAV01_REGINAg0062261 or mRNA:PAV06_REGINAg0297111 or mRNA:PAV01_REGINAg0061951 or mRNA:PAV06_REGINAg0296881 or mRNA:PAV06_REGINAg0296981 or mRNA:PAV01_REGINAg0062261 or mRNA:PAV06_REGINAg0297111 or mRNA:PAV01_REGINAg0061951 or mRNA:PAV01_REGINAg0062081 or mRNA:PAV06_REGINAg0296881 or mRNA:PAV06_REGINAg0296981 or mRNA:PAV06_REGINAg0297111 or mRNA:PAV06_REGINAg0296881 or mRNA:PAV06_REGINAg0296981 or mRNA:PAV06_REGINAg0297111 or mRNA:PAV06_REGINAg0296981 or mRNA:PAV06_REGINAg0296881 or mRNA:PAV06_REGINAg0297111 or mRNA:PAV06_REGINAg0296981 or mRNA:PAV06_REGINAg0296881 or mRNA:PAV06_REGINAg0297111 or mRNA:PAV07_REGINAg0344951 or mRNA:PAV08_REGINAg0375741 or mRNA:000235F_QUIVER_SUBSEQ_1-227049_OBJg0429501 or mRNA:000235F_QUIVER_SUBSEQ_1-227049_OBJg0429501 or mRNA:PAV02_REGINAg0127621 or mRNA:PAV08_REGINAg0367661 or mRNA:PAV05_REGINAg0257401 or mRNA:PAV05_REGINAg0247601 or mRNA:PAV01_REGINAg0051551 or mRNA:PAV01_REGINAg0038001 or mRNA:PAV01_REGINAg0038211 or mRNA:PAV01_REGINAg0038121 or mRNA:PAV06_REGINAg0296931 or mRNA:PAV01_REGINAg0062081 or mRNA:PAV06_REGINAg0297111 or mRNA:PAV03_REGINAg0175151 or mRNA:PAV07_REGINAg0350551 or mRNA:PAV06_REGINAg0296981 or mRNA:PAV06_REGINAg0296881 or mRNA:PAV06_REGINAg0297111 or mRNA:PAV01_REGINAg0038121 or mRNA:PAV01_REGINAg0038061 or mRNA:PAV06_REGINAg0270191 or mRNA:PAV05_REGINAg0243711 or mRNA:PAV02_REGINAg0116641

3. 2,3-biphosphoglycerate-independent phosphoglycerate mutase family protein / phosphoglyceromutase family protein, EC 4.1.1.-
   (Z)-5-Oxohex-2-enedioate + H2O_c → 4-Hydroxy-2-oxopentanoate + CO2_c  (cytosol)
   Genes: mRNA:PAV03_REGINAg0174151

Genes: mRNA:PAV03_REGINAg0174151, mRNA:PAV02_REGINAg0119561, mRNA:PAV05_REGINAg0247601, mRNA:PAV05_REGINAg0247591, mRNA:PAV05_REGINAg0257401, mRNA:PAV05_REGINAg0243711, mRNA:PAV02_REGINAg0116641, mRNA:PAV06_REGINAg0270191, mRNA:PAV07_REGINAg0352281, mRNA:PAV02_REGINAg0100681, mRNA:000147F_QUIVER_SUBSEQ_1-121747_OBJg0422061, mRNA:PAV01_REGINAg0044371, mRNA:PAV01_REGINAg0035701, mRNA:PAV08_REGINAg0367661, mRNA:SCA_240g0408871, mRNA:PAV03_REGINAg0145811, mRNA:PAV07_REGINAg0344751, mRNA:PAV01_REGINAg0038121, mRNA:PAV01_REGINAg0038061, mRNA:PAV03_REGINAg0175151, mRNA:PAV05_REGINAg0251741, mRNA:PAV07_REGINAg0338941, mRNA:PAV05_REGINAg0258891, mRNA:PAV05_REGINAg0258681, mRNA:PAV05_REGINAg0258881, mRNA:PAV01_REGINAg0056951, mRNA:PAV01_REGINAg0056931, mRNA:PAV01_REGINAg0056881, mRNA:PAV01_REGINAg0056941, mRNA:PAV01_REGINAg0056801, mRNA:PAV07_REGINAg0344951, mRNA:PAV08_REGINAg0375741, mRNA:PAV06_REGINAg0296981, mRNA:PAV06_REGINAg0297111, mRNA:PAV06_REGINAg0296881, mRNA:PAV01_REGINAg0062261, mRNA:PAV01_REGINAg0062241, mRNA:PAV01_REGINAg0062111, mRNA:PAV01_REGINAg0061951, mRNA:PAV01_REGINAg0062081, mRNA:000235F_QUIVER_SUBSEQ_1-227049_OBJg0429501, mRNA:PAV02_REGINAg0127621, mRNA:PAV01_REGINAg0051551, mRNA:PAV01_REGINAg0038001, mRNA:PAV01_REGINAg0038211, mRNA:PAV06_REGINAg0296931, mRNA:PAV07_REGINAg0350551, mRNA:PAV08_REGINAg0377121, mRNA:PAV01_REGINAg0055641, mRNA:PAV05_REGINAg0236421, mRNA:PAV05_REGINAg0236491, mRNA:PAV05_REGINAg0236431